160422_test (tlawrence3/Tasmanian-Devil): Fatty acid elongation
Organism: Saccharomyces cerevisiae S288C
4 reactions and 4 genes.
The model file names no subsystems; reactions are grouped by the subsystem or pathway that their identifiers have in BiGG, VMH, KEGG or MetaCyc, so a group may be only a fragment of its pathway.

1. Fatty acyl CoA synthase  n C80CoA   lumped reaction, EC 2.3.1.86
   Acetyl_CoA + 9 H + 3 Malonyl_CoA + 6 Nicotinamide adenine dinucleotide phosphate reduced → 3 CO2 + 3 Coenzyme_A + 3 H2O + 6 NADP+ + Octanoyl CoA n C80CoA  (cytosol)
   Genes: ACB1 and ACC1 and (FAS1 and FAS2)

2. Fatty acyl CoA synthase  n C100CoA, EC 2.3.1.86
   3 H + Malonyl_CoA + 2 Nicotinamide adenine dinucleotide phosphate reduced + Octanoyl CoA n C80CoA → CO2 + Coenzyme_A + Decanoyl CoA n C100CoA + H2O + 2 NADP+  (cytosol)
   Genes: ACB1 and ACC1 and (FAS1 and FAS2)

3. Fatty acyl CoA synthase  n C120CoA, EC 2.3.1.86
   Decanoyl CoA n C100CoA + 3 H + Malonyl_CoA + 2 Nicotinamide adenine dinucleotide phosphate reduced → CO2 + Coenzyme_A + Dodecanoyl CoA n C120CoA + H2O + 2 NADP+  (cytosol)
   Genes: ACB1 and ACC1 and (FAS1 and FAS2)

4. Fatty acyl CoA synthase  n C140CoA, EC 2.3.1.86
   Dodecanoyl CoA n C120CoA + 3 H + Malonyl_CoA + 2 Nicotinamide adenine dinucleotide phosphate reduced → CO2 + Coenzyme_A + H2O + 2 NADP+ + Tetradecanoyl CoA n C140CoA  (cytosol)
   Genes: ACB1 and ACC1 and (FAS1 and FAS2)

Genes: ACB1, ACC1, FAS1, FAS2